Purine Catabolism in Homo sapiens
Subsystem of Result_H_sapiens_RECON1 (ankueken/SCC), a genome-scale metabolic model of Homo sapiens. It holds 16 reactions and 6 genes.

1. Adenosine deaminase (ADA), EC 3.5.4.4
   H2O + H+ + Adenosine → Ammonium + Inosine  (cytosol)
   Genes: ADA

2. Purine-nucleoside phosphorylase (Inosine) (PUNP5), EC 2.4.2.1, 2.4.2.15
   Phosphate + Inosine → Hypoxanthine + Alpha-D-Ribose 1-phosphate  (cytosol)
   Genes: PNP

3. Purine-nucleoside phosphorylase (Inosine) (PUNP5_rev), EC 2.4.2.1, 2.4.2.15
   Hypoxanthine + Alpha-D-Ribose 1-phosphate → Phosphate + Inosine  (cytosol)
   Genes: PNP

4. Purine-nucleoside phosphorylase (Deoxyinosine) (PUNP6_rev), EC 2.4.2.1, 2.4.2.4
   2-Deoxy-D-ribose 1-phosphate + Hypoxanthine → Phosphate + Deoxyinosine  (cytosol)
   Genes: PNP

5. Purine-nucleoside phosphorylase (Deoxyinosine) (PUNP6), EC 2.4.2.1, 2.4.2.4
   Phosphate + Deoxyinosine → 2-Deoxy-D-ribose 1-phosphate + Hypoxanthine  (cytosol)
   Genes: PNP

6. Purine-nucleoside phosphorylase (Deoxyadenosine) (PUNP2_rev), EC 2.4.2.1
   2-Deoxy-D-ribose 1-phosphate + Adenine → Phosphate + Deoxyadenosine  (cytosol)
   Genes: PNP

7. Purine-nucleoside phosphorylase (Deoxyadenosine) (PUNP2), EC 2.4.2.1
   Phosphate + Deoxyadenosine → 2-Deoxy-D-ribose 1-phosphate + Adenine  (cytosol)
   Genes: PNP

8. Purine-nucleoside phosphorylase (Deoxyguanosine) (PUNP4_rev), EC 2.4.2.1, 2.4.2.4
   2-Deoxy-D-ribose 1-phosphate + Guanine → Phosphate + Deoxyguanosine  (cytosol)
   Genes: PNP

9. Purine-nucleoside phosphorylase (Deoxyguanosine) (PUNP4), EC 2.4.2.1, 2.4.2.4
   Phosphate + Deoxyguanosine → 2-Deoxy-D-ribose 1-phosphate + Guanine  (cytosol)
   Genes: PNP

10. Guanine deaminase (GUAD), EC 3.5.4.3
   H2O + H+ + Guanine → Ammonium + Xanthine  (cytosol)
   Genes: GDA

11. Purine-nucleoside phosphorylase (Guanosine) (PUNP3_rev), EC 2.4.2.1, 2.4.2.15
   Guanine + Alpha-D-Ribose 1-phosphate → Phosphate + Guanosine  (cytosol)
   Genes: PNP

12. Purine-nucleoside phosphorylase (Guanosine) (PUNP3), EC 2.4.2.1, 2.4.2.15
   Phosphate + Guanosine → Guanine + Alpha-D-Ribose 1-phosphate  (cytosol)
   Genes: PNP

13. 5'-nucleotidase (IMP) (NTD11), EC 3.1.3.5, 3.1.3.99
   H2O + IMP → Phosphate + Inosine  (cytosol)
   Genes: NT5C2 or NT5C1B or NT5C1B

14. Xanthine oxidase (XAO2x), EC 1.17.3.2
   O2 + H2O + Hypoxanthine → Hydrogen peroxide + Xanthine  (peroxisome)
   Genes: XDH

15. Xanthine dehydrogenase, peroxisomal (XANDp), EC 1.17.1.4
   Nicotinamide adenine dinucleotide + H2O + Xanthine → H+ + Nicotinamide adenine dinucleotide - reduced + Urate  (peroxisome)
   Genes: XDH

16. Xanthine  oxidase,peroxisomal (XAOx), EC 1.17.3.2
   O2 + H2O + Xanthine → Hydrogen peroxide + Urate  (peroxisome)
   Genes: XDH

Genes: ADA, GDA, NT5C2, NT5C1B, PNP, XDH